One subsystem of GCF_019130895.1 (pascalaldo/bigg_models_data), a genome-scale metabolic model of an organism or community that the file does not name: 3 reactions and 5 genes.
The model file names no subsystems; reactions are grouped by the subsystem or pathway that their identifiers have in BiGG, VMH, KEGG or MetaCyc, so a group may be only a fragment of its pathway.

- FMN C17H19N4O9P + H2O -> Phosphate + Riboflavin C17H20N4O6 in the cytosol. Acid phosphatase (FMN) (EC 3.1.3.102, 3.1.3.2), encoded by CLOINNGCF_019130895_01675 or CLOINNGCF_019130895_01680 or CLOINNGCF_019130895_16085.
- GTP + 3 H2O -> 2 5 Diamino 6 hydroxy 4 5 phosphoribosylamino pyrimidine + Formate + 2 H+ + Diphosphate in the cytosol. GTP cyclohydrolase II, encoded by CLOINNGCF_019130895_15810.
- 2 5 Diamino 6 hydroxy 4 5 phosphoribosylamino pyrimidine + H2O + H+ -> 5-Amino-6-(5'-phosphoribosylamino)uracil + Ammonium in the cytosol. Diaminohydroxyphosphoribosylaminopyrimidine deaminase, encoded by CLOINNGCF_019130895_15800.

Subsystem: Riboflavin metabolism